L_lactis_310 (DriesClose/Validation-PaRMMoSaHN): glyoxylate cycle
Organism: an organism or community that the file does not name
8 reactions and 2 genes.

1. acetyl-CoA:oxaloacetate C-acetyltransferase (thioester-hydrolysing), EC 2.3.3.3, 2.3.3.16, 2.3.3.1, 4.1.3.7
   H2O + Acetyl-CoA + Oxaloacetate → H+ + CoA + Citrate  (cytosol)
   Genes: MAHDIM_03770

2. citrate hydroxymutase, EC 4.2.1.3, 4.2.1.4
   Citrate ⇌ Isocitrate  (cytosol)
   Genes: MAHDIM_03775

3. isocitrate hydro-lyase (cis-aconitate-forming), EC 4.2.1.3, 4.2.1.4
   Isocitrate ⇌ H2O + cis-Aconitate  (cytosol)
   Genes: MAHDIM_03775

4. citrate hydro-lyase (cis-aconitate-forming), EC 4.2.1.3, 4.2.1.4
   Citrate ⇌ H2O + cis-Aconitate  (cytosol)
   Genes: MAHDIM_03775

5. isocitrate hydro-lyase (cis-aconitate-forming), EC 4.2.1.3, 4.2.1.4
   D-threo-Isocitric acid ⇌ H2O + cis-Aconitate  (cytosol)
   Genes: MAHDIM_03775

6. isocitrate hydro-lyase (cis-aconitate-forming), EC 4.2.1.3, 4.2.1.4
   D-erythro-Isocitric acid ⇌ H2O + cis-Aconitate  (cytosol)
   Genes: MAHDIM_03775

7. citrate hydroxymutase, EC 4.2.1.3, 4.2.1.4
   Citrate ⇌ D-threo-Isocitric acid  (cytosol)
   Genes: MAHDIM_03775

8. citrate hydroxymutase, EC 4.2.1.3, 4.2.1.4
   Citrate ⇌ D-erythro-Isocitric acid  (cytosol)
   Genes: MAHDIM_03775

Genes: MAHDIM_03770, MAHDIM_03775